Glycine, serine, alanine, and threonine metabolism in Staphylococcus aureus KT Y21
Subsystem of AGORA2 Staphylococcus aureus KT Y21, a genome-scale metabolic model of Staphylococcus aureus KT Y21, version 2.01. It holds 22 reactions and 23 genes.

1. aspartate kinase, irreversible
   L-aspartate + ATP -> 4-Phospho-L-aspartate + ADP  (cytosol)
   Genes: 1231382.3.1378.peg or 1231382.3.641.peg

2. aspartate-semialdehyde dehydrogenase, EC 1.2.1.11
   L-Aspartate 4-semialdehyde + NADP+ + phosphate <-> 4-Phospho-L-aspartate + H+ + NADPH  (cytosol)
   Genes: 1231382.3.1379_2.peg

3. choline dehydrogenase, EC 1.1.1.-, 1.1.1.1
   Choline + NAD+ -> betaine aldehyde + H+ + NADH  (cytosol)
   Genes: C428_RS04035

4. betaine-aldehyde dehydrogenase, EC 1.2.1.8
   betaine aldehyde + H2O + NAD+ -> glycine betaine + 2 H+ + NADH  (cytosol)
   Genes: C428_RS04040

5. betaine-aldehyde dehydrogenase, EC 1.2.1.8
   betaine aldehyde + H2O + NADP+ -> glycine betaine + 2 H+ + NADPH  (cytosol)
   Genes: C428_RS04040

6. glycerate dehydrogenase, EC 1.1.1.29
   H+ + 3-hydroxypyruvate + NADH <-> D-glycerate + NAD+  (cytosol)
   Genes: C428_RS09385 or C428_RS14040

7. Glycerate dehydrogenase (NADP), EC 1.1.1.79, 1.1.1.81
   H+ + 3-hydroxypyruvate + NADPH <-> D-glycerate + NADP+  (cytosol)
   Genes: C428_RS09385 or C428_RS14040

8. homoserine dehydrogenase (NADH), EC 1.1.1.3
   L-homoserine + NAD+ <-> L-Aspartate 4-semialdehyde + H+ + NADH  (cytosol)
   Genes: 1231382.3.642.peg

9. homoserine dehydrogenase (NADPH), EC 1.1.1.3
   L-homoserine + NADP+ <-> L-Aspartate 4-semialdehyde + H+ + NADPH  (cytosol)
   Genes: 1231382.3.642.peg

10. homoserine kinase, EC 2.7.1.39
   ATP + L-homoserine -> ADP + H+ + O-phosphonato-L-homoserine(2-)  (cytosol)
   Genes: 1231382.3.644_6.peg

11. Threonine Synthase, EC 4.2.3.1
   H2O + O-phosphonato-L-homoserine(2-) -> phosphate + L-threonine  (cytosol)
   Genes: 1231382.3.643.peg

12. Threonine aldolase
   L-threonine -> Acetaldehyde + Glycine  (cytosol)
   Genes: 1231382.3.630.peg

13. glycine-cleavage complex, EC 1.4.4.2
   Glycine + H+ + Lipoylprotein -> S-Aminomethyldihydrolipoylprotein + CO2  (cytosol)
   Genes: C428_RS05365 or C428_RS05370

14. glycine cleavage complex, EC 2.1.2.10
   S-Aminomethyldihydrolipoylprotein + 5,6,7,8-Tetrahydrofolate -> Dihydrolipolprotein + 5,10-Methylenetetrahydrofolate + Ammonium  (cytosol)
   Genes: C428_RS05375 and C428_RS11180

15. glycine-cleavage complex, EC 1.8.1.4
   Dihydrolipolprotein + NAD+ -> H+ + Lipoylprotein + NADH  (cytosol)
   Genes: (unknown gene and C428_RS11180) or (C428_RS05370 and C428_RS11180 and C428_RS05365)

16. Glycine Hydroxymethyltransferase, Reversible, EC 2.1.2.1
   L-serine + 5,6,7,8-Tetrahydrofolate <-> Glycine + H2O + 5,10-Methylenetetrahydrofolate  (cytosol)
   Genes: 1231382.3.2425.peg

17. glycine C-acetyltransferase irreversible
   Acetyl-CoA + Glycine -> L-2-amino-3-oxobutanoic acid + CoA  (cytosol)
   Genes: 1231382.3.1214_4.peg

18. L-threonine dehydrogenase, EC 1.1.1.103
   NAD+ + L-threonine -> L-2-amino-3-oxobutanoic acid + H+ + NADH  (cytosol)
   Genes: 1231382.3.1211.peg

19. L-Threonine Deaminase, EC 4.3.1.19
   L-threonine -> 2-Oxobutanoate + Ammonium  (cytosol)
   Genes: 1231382.3.126_2.peg or 1231382.3.1685_3.peg

20. 3-Phospho-D-glycerateNAD+ 2-oxidoreductase, EC 1.1.1.95
   3-Phospho-D-glycerate + NAD+ <-> 3-phosphonatooxypyruvate(3-) + H+ + NADH  (cytosol)
   Genes: C428_RS16010

21. Phosphoserine Transaminase, EC 2.6.1.52
   3-phosphonatooxypyruvate(3-) + L-glutamate -> 2-Oxoglutarate + O-Phospho-L-serine  (cytosol)
   Genes: 1231382.3.2440_3.peg

22. Phosphoserine Phosphatase (L-Serine), EC 3.1.3.3
   H2O + O-Phospho-L-serine -> phosphate + L-serine  (cytosol)
   Genes: 1231382.3.2321_4.peg